One subsystem of 1069640.6 (emmamglass/ProbioticsAndWomensHealth), a genome-scale metabolic model of Sneathia vaginalis: 3 reactions and 2 genes.
The model file names no subsystems; reactions are grouped by the subsystem or pathway that their identifiers have in BiGG, VMH, KEGG or MetaCyc, so a group may be only a fragment of its pathway.
Gene identifiers with a prefix, such as pam:PANA_1376, appear to be sequence matches in KEGG and can belong to other species.

1. alkanesulfonate, reduced-FMN:oxygen oxidoreductase, EC 1.14.14.5
   Alkanesulfonate + O2 + FMNH2 <=> Sulfite + RCHO + H2O + FMN  (cytosol)
   Genes: pam:PANA_1376

2. 3'-Phospho-5'-Adenylyl Sulfate 3'-Phosphohydrolase, EC 3.1.3.7
   H2O + 3-phosphoadenylylsulfate => Phosphate + APS  (cytosol)
   Genes: sns:VC03_05230

3. Methanethiol:oxygen oxidoreductase, EC 1.8.3.4
   H2O + O2 + MTTL => H2O2 + Formaldehyde + H+ + H2S  (cytosol)

Subsystem: Sulfur metabolism